One subsystem of 446.995 (emmamglass/PATHGENN), a genome-scale metabolic model of Legionella pneumophila: 5 reactions and 2 genes.
The model file names no subsystems; reactions are grouped by the subsystem or pathway that their identifiers have in BiGG, VMH, KEGG or MetaCyc, so a group may be only a fragment of its pathway.
Gene identifiers with a prefix, such as mbd:MEBOL_004156, appear to be sequence matches in KEGG and can belong to other species.

- 3,4-Dehydrorhodopin + S-Adenosyl-L-methionine ⇌ Anhydrorhodovibrin + S-Adenosyl-homocysteine + H+ in the cytosol. S-Adenosyl-L-Methionine:Demethylspheroidene O-Methyltransferase (EC 2.1.1.-, 2.1.1.210), encoded by mbd:MEBOL_004156 or vma:VAB18032_21810.
- Hydroxyspirilloxanthin + S-Adenosyl-L-methionine ⇌ Spirilloxanthin + S-Adenosyl-homocysteine + H+ in the cytosol. S-Adenosyl-L-Methionine:Demethylspheroidene O-Methyltransferase (EC 2.1.1.-, 2.1.1.210), encoded by mbd:MEBOL_004156 or vma:VAB18032_21810.
- Rhodopin + S-Adenosyl-L-methionine ⇌ 3,4-Dihydroanhydrorhodovibrin + S-Adenosyl-homocysteine + H+ in the cytosol. S-Adenosyl-L-Methionine:Demethylspheroidene O-Methyltransferase (EC 2.1.1.210), encoded by mbd:MEBOL_004156 or vma:VAB18032_21810.
- 3',4'-Dihydrorhodovibrin + S-Adenosyl-L-methionine ⇌ 3,4,3',4'-Tetrahydrospirilloxanthin + S-Adenosyl-homocysteine + H+ in the cytosol. S-Adenosyl-L-Methionine:Demethylspheroidene O-Methyltransferase (EC 2.1.1.210), encoded by mbd:MEBOL_004156 or vma:VAB18032_21810.
- Demethylspheroidene + S-Adenosyl-L-methionine ⇌ Spheroidene + S-Adenosyl-homocysteine + H+ in the cytosol. S-Adenosyl-L-Methionine:Demethylspheroidene O-Methyltransferase (EC 2.1.1.210), encoded by mbd:MEBOL_004156 or vma:VAB18032_21810.

Genes: mbd:MEBOL_004156, vma:VAB18032_21810

Subsystem: Carotenoid biosynthesis